Cardiolipin Biosynthesis CL(22:6(4Z,7Z,10Z,13Z,16Z,19Z)/18:2(9Z,12Z)/22:5(4Z,7Z,10Z,13Z,16Z)/22:5(4Z,7Z,10Z,13Z,16Z)) (SMP0706156)

Organism: Rattus norvegicus
Category: Metabolite Pathway / Metabolic

Summary
Cardiolipin (CL) is an important component of the inner mitochondrial membrane where it constitutes about 20% of the total lipid composition. It is essential for the optimal function of numerous enzymes that are involved in mitochondrial energy metabolism (Wikipedia). Cardiolipin biosynthesis occurs mainly in the mitochondria, but there also exists an alternative synthesis route for CDP-diacylglycerol that takes place in the endoplasmic reticulum. This second route may supplement this pathway. All membrane-localized enzymes are coloured dark green in the image. First, dihydroxyacetone phosphate (or glycerone phosphate) from glycolysis is used by the cytosolic enzyme glycerol-3-phosphate dehydrogenase [NAD(+)] to synthesize sn-glycerol 3-phosphate. Second, the mitochondrial outer membrane enzyme glycerol-3-phosphate acyltransferase esterifies an acyl-group to the sn-1 position of sn-glycerol 3-phosphate to form 1-acyl-sn-glycerol 3-phosphate (lysophosphatidic acid or LPA). Third, the enzyme 1-acyl-sn-glycerol-3-phosphate acyltransferase converts LPA into phosphatidic acid (PA or 1,2-diacyl-sn-glycerol 3-phosphate) by esterifying an acyl-group to the sn-2 position of the glycerol backbone. PA is then transferred to the inner mitochondrial membrane to continue cardiolipin synthesis. Fourth, magnesium-dependent phosphatidate cytidylyltransferase catalyzes the conversion of PA into CDP-diacylglycerol. Fifth, CDP-diacylglycerol--glycerol-3-phosphate 3-phosphatidyltransferase synthesizes phosphatidylglycerophosphate (PGP). Sixth, phosphatidylglycerophosphatase and protein-tyrosine phosphatase dephosphorylates PGP to form phosphatidylglycerol (PG). Last, cardiolipin synthase catalyzes the synthesis of cardiolipin by transferring a phosphatidyl group from a second CDP-diacylglycerol to PG. It requires a divalent metal cation cofactor.

References
PMID 15057822, PMID 22673903, PMID 15489334, PMID 15632090